Cardiolipin Biosynthesis CL(18:0/18:1(11Z)/18:1(9Z)/18:1(11Z)) (SMP0069572, PW070585)

Organism: Mus musculus
Category: Metabolic

Description
Cardiolipin (CL) is an important component of the inner mitochondrial membrane where it constitutes about 20% of the total lipid composition. It is essential for the optimal function of numerous enzymes that are involved in mitochondrial energy metabolism (Wikipedia). Cardiolipin biosynthesis occurs mainly in the mitochondria, but there also exists an alternative synthesis route for CDP-diacylglycerol that takes place in the endoplasmic reticulum. This second route may supplement this pathway. All membrane-localized enzymes are coloured dark green in the image. First, dihydroxyacetone phosphate (or glycerone phosphate) from glycolysis is used by the cytosolic enzyme glycerol-3-phosphate dehydrogenase [NAD(+)] to synthesize sn-glycerol 3-phosphate. Second, the mitochondrial outer membrane enzyme glycerol-3-phosphate acyltransferase esterifies an acyl-group to the sn-1 position of sn-glycerol 3-phosphate to form 1-acyl-sn-glycerol 3-phosphate (lysophosphatidic acid or LPA). Third, the enzyme 1-acyl-sn-glycerol-3-phosphate acyltransferase converts LPA into phosphatidic acid (PA or 1,2-diacyl-sn-glycerol 3-phosphate) by esterifying an acyl-group to the sn-2 position of the glycerol backbone. PA is then transferred to the inner mitochondrial membrane to continue cardiolipin synthesis. Fourth, magnesium-dependent phosphatidate cytidylyltransferase catalyzes the conversion of PA into CDP-diacylglycerol. Fifth, CDP-diacylglycerol--glycerol-3-phosphate 3-phosphatidyltransferase synthesizes phosphatidylglycerophosphate (PGP). Sixth, phosphatidylglycerophosphatase and protein-tyrosine phosphatase dephosphorylates PGP to form phosphatidylglycerol (PG). Last, cardiolipin synthase catalyzes the synthesis of cardiolipin by transferring a phosphatidyl group from a second CDP-diacylglycerol to PG. It requires a divalent metal cation cofactor.

Proteins
Glycerol-3-phosphate acyltransferase 1, mitochondrial (Gpam, Q61586); Phosphatidylglycerophosphatase and protein-tyrosine phosphatase 1 (Ptpmt1, Q66GT5); CDP-diacylglycerol--glycerol-3-phosphate 3-phosphatidyltransferase, mitochondrial (Pgs1, Q8BHF7); Phosphatidate cytidylyltransferase 2 (Cds2, Q99L43); 1-acyl-sn-glycerol-3-phosphate acyltransferase epsilon (Agpat5, Q9D1E8); Cardiolipin synthase (CMP-forming) (Crls1, Q80ZM8); Glycerol-3-phosphate dehydrogenase [NAD(+)], cytoplasmic (Gpd1, P13707)

Metabolites
CDP-DG(18:0/18:1(11Z)); CDP-DG(18:1(9Z)/18:1(11Z)); CL(18:0/18:1(11Z)/18:1(9Z)/18:1(11Z)); Coenzyme A; Cytidine monophosphate; Cytidine triphosphate; Dihydroxyacetone phosphate; Glycerol 3-phosphate; Hydrogen Ion; LPA(18:0/0:0); NAD; NADH; PA(18:0/18:1(11Z)); PG(18:0/18:1(11Z)); PGP(18:0/18:1(11Z)); Phosphate; Pyrophosphate; Stearoyl-CoA; Water; cis-Vaccenoyl-CoA

Reactions and transport
1. NADH + Dihydroxyacetone phosphate + Hydrogen Ion => NAD + Glycerol 3-phosphate; catalyst: Glycerol-3-phosphate dehydrogenase [NAD(+)], cytoplasmic (Gpd1)
2. Stearoyl-CoA + Glycerol 3-phosphate => Coenzyme A + LPA(18:0/0:0); catalyst: Glycerol-3-phosphate acyltransferase 1, mitochondrial (Gpam)
3. LPA(18:0/0:0) + cis-Vaccenoyl-CoA => Coenzyme A + PA(18:0/18:1(11Z)); catalyst: 1-acyl-sn-glycerol-3-phosphate acyltransferase epsilon (Agpat5)
4. Transport: PA(18:0/18:1(11Z)) [Mitochondrial Outer Membrane] => PA(18:0/18:1(11Z)) [Mitochondrial Inner Membrane]
5. Cytidine triphosphate + PA(18:0/18:1(11Z)) => CDP-DG(18:0/18:1(11Z)) + Pyrophosphate; catalyst: Phosphatidate cytidylyltransferase 2 (Cds2); EC 2.7.7.41
6. CDP-DG(18:0/18:1(11Z)) + Glycerol 3-phosphate => Cytidine monophosphate + PGP(18:0/18:1(11Z)); catalyst: CDP-diacylglycerol--glycerol-3-phosphate 3-phosphatidyltransferase, mitochondrial (Pgs1); EC 2.7.8.5
7. Water + PGP(18:0/18:1(11Z)) => PG(18:0/18:1(11Z)) + Phosphate; catalyst: Phosphatidylglycerophosphatase and protein-tyrosine phosphatase 1 (Ptpmt1)
8. CDP-DG(18:1(9Z)/18:1(11Z)) + PG(18:0/18:1(11Z)) => Cytidine monophosphate + CL(18:0/18:1(11Z)/18:1(9Z)/18:1(11Z)); catalyst: Cardiolipin synthase (CMP-forming) (Crls1)

Linked pathways
Glycolysis via Dihydroxyacetone phosphate